iEcun (maureencarey/paradigm): Valine, leucine and isoleucine degradation
Organism: an organism or community that the file does not name
11 reactions.
The model file names no subsystems; reactions are grouped by the subsystem or pathway that their identifiers have in BiGG, VMH, KEGG or MetaCyc, so a group may be only a fragment of its pathway.

1. 2-Methylacetyl-CoA thiolase, EC 2.3.1.16, 2.3.1.9
   2-Methyl-3-acetoacetyl-CoA + Coenzyme A -> Acetyl-CoA + Propanoyl-CoA  (cytoplasm)

2. Hydroxymethylglutaryl-coa synthase, EC 2.3.3.10
   Acetoacetyl-CoA + Acetyl-CoA + H2O -> Coenzyme A + Hydroxymethylglutaryl CoA C27H39N7O20P3S  (cytoplasm)

3. 2-oxoisovalerate dehydrogenase (acylating; 4-methyl-2-oxopentaoate), EC 1.2.1.25
   4-Methyl-2-oxopentanoate + Coenzyme A + Nicotinamide adenine dinucleotide -> CO2 + Isovaleryl-CoA + Nicotinamide adenine dinucleotide - reduced  (cytoplasm)

4. 2-oxoisovalerate dehydrogenase (acylating; 3-methyl-2-oxobutanoate), EC 1.2.1.25
   3-Methyl-2-oxobutanoate + Coenzyme A + Nicotinamide adenine dinucleotide -> CO2 + Isobutyryl-CoA + Nicotinamide adenine dinucleotide - reduced  (cytoplasm)

5. 2-oxoisovalerate dehydrogenase (acylating; 3-methyl-2-oxopentanoate), EC 1.2.1.25
   (S)-3-Methyl-2-oxopentanoate + Coenzyme A + Nicotinamide adenine dinucleotide -> 2-Methylbutanoyl-CoA + CO2 + Nicotinamide adenine dinucleotide - reduced  (cytoplasm)

6. 3-methyl-2-oxobutanoate dehydrogenase, 2-Methyl-1-hydroxypropyl-ThPP transforming
   2-Methyl-1-hydroxypropyl-ThPP + Lipoamide -> S-(2-Methylpropanoyl)-dihydrolipoamide + Thiamine diphosphate  (cytoplasm)

7. 3-methyl-2-oxobutanoate dehydrogenase, 4-Methyl-2-oxopentanoate transforming, EC 1.2.4.4
   4-Methyl-2-oxopentanoate + H+ + Thiamine diphosphate -> 3-Methyl-1-hydroxybutyl-ThPP + CO2  (cytoplasm)

8. 3-methyl-2-oxobutanoate dehydrogenase, 3-Methyl-1-hydroxybutyl-ThPP transforming, EC 1.2.4.4
   3-Methyl-1-hydroxybutyl-ThPP + Lipoamide -> S-(3-Methylbutanoyl)-dihydrolipoamide + Thiamine diphosphate  (cytoplasm)

9. 3-methyl-2-oxobutanoate dehydrogenase, EC 1.2.4.4
   3-Methyl-2-oxobutanoate + H+ + Thiamine diphosphate -> 2-Methyl-1-hydroxypropyl-ThPP + CO2  (cytoplasm)

10. 3-methyl-2-oxobutanoate dehydrogenase, 3-Methyl-2-oxopentanoate transforming, EC 1.2.4.4
   (S)-3-Methyl-2-oxopentanoate + H+ + Thiamine diphosphate -> 2-Methyl-1-hydroxybutyl-ThPP + CO2  (cytoplasm)

11. 3-methyl-2-oxobutanoate dehydrogenase, 2-Methyl-1-hydroxybutyl-ThPP transforming
   2-Methyl-1-hydroxybutyl-ThPP + Lipoamide -> S-(2-Methylbutanoyl)-dihydrolipoamide + Thiamine diphosphate  (cytoplasm)